A KEGG organism pathway
Organism: Sporisorium graminicola (Eukaryotes > Fungi > Basidiomycetes > Ustilaginomycetes)
The steps and any description are KEGG's general ones. This genome's genes are matched to them by orthology.

Reaction sequence 1:
(1) Sulfate => Adenylyl sulfate. ATP + Sulfate <=> Diphosphate + Adenylyl sulfate (R00529, EC 2.7.7.4). Catalysed by sulfate adenylyltransferase: EX895_004500.
(2) Adenylyl sulfate => 3'-Phosphoadenylyl sulfate. ATP + Adenylyl sulfate <=> ADP + 3'-Phosphoadenylyl sulfate (R00509, EC 2.7.1.25). Catalysed by adenylylsulfate kinase: EX895_003805.
(3) 3'-Phosphoadenylyl sulfate => Sulfite. Thioredoxin + 3'-Phosphoadenylyl sulfate <=> Thioredoxin disulfide + Sulfite + Adenosine 3',5'-bisphosphate (R02021, EC 1.8.4.8). Catalysed by phosphoadenosine phosphosulfate reductase: EX895_005593.
(4) Sulfite => Hydrogen sulfide. Hydrogen sulfide + 3 NADP+ + 3 H2O <=> Sulfite + 3 NADPH + 3 H+ (R00858, EC 1.8.1.2). Catalysed by sulfite reductase (NADPH) flavoprotein alpha-component: EX895_006581; sulfite reductase (NADPH) hemoprotein beta-component: EX895_005572.

Further reactions:
Hydrogen sulfide => L-Cysteine. O-Acetyl-L-serine + Hydrogen sulfide <=> L-Cysteine + Acetate (R00897, EC 2.5.1.47). Catalysed by cysteine synthase: EX895_004726, EX895_005079; O-acetylhomoserine/O-acetylserine sulfhydrylase: EX895_002943.

The pathway described above: Sulfur cycle - Sporisorium graminicola
KEGG pathway sgra01320
Class: Pathway map

Sulfur is one of the six most common chemical elements CHNOPS that constitute living organisms. This map shows a biogeochemical cycle of sulfur compounds and how different microorganisms are responsible for chemical transformations under different environments including atmospheric, hydrospheric and lithospheric environments. Details of chemical reactions and responsible enzymes are shown in map00920 for Sulfur metabolism. Here chemical transformations are represented by KEGG modules, including sulfur reduction from elemental sulfur to hydrogen sulfide by sulfur-reducing bacteria and archaea, sulfide oxidation from hydrogen sulfide to elemental sulfur by sulfur-oxidizing phototrophs, sulfur oxidataion from thiosulfate to sulfate by sulfur-oxidizing chemotrophs, dissimilatory sulfate reduction by sulfate-reducing bacteria and archaea, and assimilatory sulfate reduction by both prokaryotes and eukaryotes excluding animals.

Modules complete in this genome:
Assimilatory sulfate reduction, sulfate => H2S (M00176)
